Cardiolipin Biosynthesis CL(i-12:0/i-22:0/25:0/25:0) (PW560272)

Organism: Mus musculus
Category: Metabolic
Propagated by homology from PW514189

Description
Cardiolipin (CL) is an important component of the inner mitochondrial membrane where it constitutes about 20% of the total lipid composition. It is essential for the optimal function of numerous enzymes that are involved in mitochondrial energy metabolism (Wikipedia). Cardiolipin biosynthesis occurs mainly in the mitochondria, but there also exists an alternative synthesis route for CDP-diacylglycerol that takes place in the endoplasmic reticulum. This second route may supplement this pathway. All membrane-localized enzymes are coloured dark green in the image. First, dihydroxyacetone phosphate (or glycerone phosphate) from glycolysis is used by the cytosolic enzyme glycerol-3-phosphate dehydrogenase [NAD(+)] to synthesize sn-glycerol 3-phosphate. Second, the mitochondrial outer membrane enzyme glycerol-3-phosphate acyltransferase esterifies an acyl-group to the sn-1 position of sn-glycerol 3-phosphate to form 1-acyl-sn-glycerol 3-phosphate (lysophosphatidic acid or LPA). Third, the enzyme 1-acyl-sn-glycerol-3-phosphate acyltransferase converts LPA into phosphatidic acid (PA or 1,2-diacyl-sn-glycerol 3-phosphate) by esterifying an acyl-group to the sn-2 position of the glycerol backbone. PA is then transferred to the inner mitochondrial membrane to continue cardiolipin synthesis. Fourth, magnesium-dependent phosphatidate cytidylyltransferase catalyzes the conversion of PA into CDP-diacylglycerol. Fifth, CDP-diacylglycerol--glycerol-3-phosphate 3-phosphatidyltransferase synthesizes phosphatidylglycerophosphate (PGP). Sixth, phosphatidylglycerophosphatase and protein-tyrosine phosphatase dephosphorylates PGP to form phosphatidylglycerol (PG). Last, cardiolipin synthase catalyzes the synthesis of cardiolipin by transferring a phosphatidyl group from a second CDP-diacylglycerol to PG. It requires a divalent metal cation cofactor.

Reactions among these elements
1. Dihydroxyacetone phosphate + NADH => Glycerol 3-phosphate + NAD; catalyst: Glycerol-3-phosphate dehydrogenase [NAD(+)], cytoplasmic (Gpd1)
2. Isododecanoyl-CoA + Glycerol 3-phosphate => Coenzyme A + LysoPA(i-12:0/0:0); catalyst: Glycerol-3-phosphate acyltransferase
3. LysoPA(i-12:0/0:0) + Isodocosanoyl-CoA => PA(i-12:0/i-22:0) + Coenzyme A; catalyst: 1-Acyl-sn-glycerol-3-phosphate acyltransferase epsilon
4. Cytidine triphosphate + PA(i-12:0/i-22:0) => Pyrophosphate + CDP-DG(i-12:0/i-22:0); catalyst: Phosphatidate cytidylyltransferase 2
5. CDP-DG(i-12:0/i-22:0) + Glycerol 3-phosphate => PGP(i-12:0/i-22:0) + Cytidine monophosphate; catalyst: CDP-diacylglycerol--glycerol-3-phosphate 3-phosphatidyltransferase, mitochondrial

Proteins
Glycerol-3-phosphate dehydrogenase [NAD(+)], cytoplasmic (Gpd1, P13707); Glycerol-3-phosphate dehydrogenase [NAD(+)], cytoplasmic (Gpd1, Q5DTS5); 1-Acyl-sn-glycerol-3-phosphate acyltransferase epsilon (Agpat5, Q9D1E8); 1-acyl-sn-glycerol-3-phosphate acyltransferase epsilon (Agpat5, Q8CGN6); Phosphatidate cytidylyltransferase 2 (Cds2, Q99L43); Phosphatidate cytidylyltransferase 2 (Cds2, Q6NSU1); CDP-diacylglycerol--glycerol-3-phosphate 3-phosphatidyltransferase, mitochondrial (Pgs1, Q8BHF7); CDP-diacylglycerol--glycerol-3-phosphate 3-phosphatidyltransferase, mitochondrial (Pgs1, Q8R4R7); Phosphatidylglycerophosphatase and protein-tyrosine phosphatase 1 (Ptpmt1, Q66GT5); Phosphatidylglycerophosphatase and protein-tyrosine phosphatase 1 (Ptpmt1, Q9D622); Glycerol-3-phosphate acyltransferase; Cardiolipin synthase

Genes in the diagram
Gpam, Crls1

Metabolites
CDP-DG(25:0/25:0); CDP-DG(i-12:0/i-22:0); Coenzyme A; Cytidine monophosphate; Cytidine triphosphate; Dihydroxyacetone phosphate; Glycerol 3-phosphate; Hydrogen Ion; Isodocosanoyl-CoA; Isododecanoyl-CoA; LysoPA(i-12:0/0:0); NAD; NADH; PA(i-12:0/i-22:0); PG(16:0/16:0); PGP(i-12:0/i-22:0); Phosphate; Pyrophosphate; Water